Pathway: Amino sugar and nucleotide sugar metabolism - Pseudomonas sp. ATCC 13867
KEGG pathway pdr00520
Organism: Pseudomonas sp. ATCC 13867 (Prokaryotes > Bacteria > other Gammaproteobacteria > Pseudomonas)
The steps and any description are KEGG's general ones. This genome's genes are matched to them by orthology.
Class: Metabolism > Glycan biosynthesis and metabolism

## UDP-MurNAc biosynthesis, Fru-6P => UDP-MurNAc (module M00995, complete in this genome)
1) D-Fructose 6-phosphate => D-Glucosamine 6-phosphate. L-Glutamine + D-Fructose 6-phosphate <=> L-Glutamate + D-Glucosamine 6-phosphate (R00768, EC 2.6.1.16). Catalysed by glutamine---fructose-6-phosphate transaminase (isomerizing): H681_01075.
2) D-Glucosamine 6-phosphate <=> alpha-D-Glucosamine 1-phosphate. alpha-D-Glucosamine 1-phosphate <=> D-Glucosamine 6-phosphate (R02060, EC 5.4.2.10). Catalysed by phosphoglucosamine mutase: glmM (H681_21085).
3) alpha-D-Glucosamine 1-phosphate => N-Acetyl-alpha-D-glucosamine 1-phosphate. Acetyl-CoA + alpha-D-Glucosamine 1-phosphate <=> CoA + N-Acetyl-alpha-D-glucosamine 1-phosphate (R05332, EC 2.3.1.157). Catalysed by bifunctional UDP-N-acetylglucosamine pyrophosphorylase / glucosamine-1-phosphate N-acetyltransferase: H681_25265.
4) N-Acetyl-alpha-D-glucosamine 1-phosphate => UDP-N-acetyl-alpha-D-glucosamine. UTP + N-Acetyl-alpha-D-glucosamine 1-phosphate <=> Diphosphate + UDP-N-acetyl-alpha-D-glucosamine (R00416, EC 2.7.7.23). Catalysed by bifunctional UDP-N-acetylglucosamine pyrophosphorylase / glucosamine-1-phosphate N-acetyltransferase: H681_25265.
5) UDP-N-acetyl-alpha-D-glucosamine => UDP-N-acetyl-3-(1-carboxyvinyl)-D-glucosamine. Phosphoenolpyruvate + UDP-N-acetyl-alpha-D-glucosamine <=> UDP-N-acetyl-3-(1-carboxyvinyl)-D-glucosamine + Orthophosphate (R00660, EC 2.5.1.7). Catalysed by UDP-N-acetylglucosamine 1-carboxyvinyltransferase: H681_05440.
6) UDP-N-acetyl-3-(1-carboxyvinyl)-D-glucosamine => UDP-N-acetylmuramate. UDP-N-acetylmuramate + NAD+ <=> UDP-N-acetyl-3-(1-carboxyvinyl)-D-glucosamine + NADH + H+ (R03191, EC 1.3.1.98). Catalysed by UDP-N-acetylmuramate dehydrogenase: murB (H681_16095). Alternatively: UDP-N-acetylmuramate + NADP+ <=> UDP-N-acetyl-3-(1-carboxyvinyl)-D-glucosamine + NADPH + H+ (R03192, EC 1.3.1.98). Catalysed by UDP-N-acetylmuramate dehydrogenase: murB.

## UDP-MurNAc biosynthesis, anhMurNAc => UDP-MurNAc (module M00996, complete in this genome)
1) 1,6-Anhydro-N-acetyl-beta-muramate => N-Acetylmuramic acid 6-phosphate. ATP + 1,6-Anhydro-N-acetyl-beta-muramate + H2O <=> ADP + N-Acetylmuramic acid 6-phosphate (R12755, EC 2.7.1.170). Catalysed by anhydro-N-acetylmuramic acid kinase: anmK (H681_02670).
2) N-Acetylmuramic acid 6-phosphate => N-Acetylmuramate. N-Acetylmuramic acid 6-phosphate + H2O <=> N-Acetylmuramate + Orthophosphate (R11785, EC 3.1.3.105). Catalysed by N-acetyl-D-muramate 6-phosphate phosphatase: H681_17145.
3) N-Acetylmuramate => N-Acetylmuramic acid alpha-1-phosphate. N-Acetylmuramate + ATP <=> N-Acetylmuramic acid alpha-1-phosphate + ADP (R11024, EC 2.7.1.221). Catalysed by N-acetylmuramate 1-kinase: H681_02520.
4) N-Acetylmuramic acid alpha-1-phosphate => UDP-N-acetylmuramate. N-Acetylmuramic acid alpha-1-phosphate + UTP <=> UDP-N-acetylmuramate + Diphosphate (R11025, EC 2.7.7.99). Catalysed by N-acetyl-alpha-D-muramate 1-phosphate uridylyltransferase: H681_02525.

## UDP-Glc biosynthesis, Glc => UDP-Glc (module M00549, complete in this genome)
1) alpha-D-Glucose => alpha-D-Glucose 6-phosphate. ATP + alpha-D-Glucose <=> ADP + alpha-D-Glucose 6-phosphate (R01786, EC 2.7.1.2). Catalysed by glucokinase: glk (H681_16910).
2) alpha-D-Glucose 6-phosphate <=> D-Glucose 1-phosphate. D-Glucose 1-phosphate <=> alpha-D-Glucose 6-phosphate (R00959, EC 5.4.2.2). Catalysed by phosphomannomutase / phosphoglucomutase: H681_24190.
3) D-Glucose 1-phosphate <=> UDP-glucose. UTP + D-Glucose 1-phosphate <=> Diphosphate + UDP-glucose (R00289, EC 2.7.7.9). Catalysed by UTP--glucose-1-phosphate uridylyltransferase: H681_13505.

## GDP-Man biosynthesis, Fru-6P => GDP-Man (module M01000, complete in this genome)
1) D-Fructose 6-phosphate <=> D-Mannose 6-phosphate. D-Mannose 6-phosphate <=> D-Fructose 6-phosphate (R00772, EC 5.3.1.8). Catalysed by mannose-1-phosphate guanylyltransferase / mannose-6-phosphate isomerase: H681_19480, H681_00585.
2) D-Mannose 6-phosphate <=> D-Mannose 1-phosphate (R01818, EC 5.4.2.8). Catalysed by phosphomannomutase / phosphoglucomutase: H681_24190.
3) D-Mannose 1-phosphate <=> GDP-mannose. GTP + D-Mannose 1-phosphate <=> Diphosphate + GDP-mannose (R00885, EC 2.7.7.13). Catalysed by mannose-1-phosphate guanylyltransferase / mannose-6-phosphate isomerase: H681_19480, H681_00585.

## UDP-GlcA/GalA biosynthesis, UDP-Glc => UDP-GlcA => UDP-GalA (module M00999, complete in this genome)
1) UDP-glucose => UDP-glucuronate. UDP-glucose + H2O + 2 NAD+ <=> UDP-glucuronate + 2 NADH + 2 H+ (R00286, EC 1.1.1.22). Catalysed by UDPglucose 6-dehydrogenase: H681_05015.
2) UDP-glucuronate <=> UDP-D-galacturonate (R01385, EC 5.1.3.6). Catalysed by UDP-glucuronate 4-epimerase: H681_01080.

## Further reactions
UDP-glucose <=> UDP-alpha-D-galactose (R00291, EC 5.1.3.2). Catalysed by UDP-glucose 4-epimerase: H681_25175, H681_04960, H681_03115.
N-Acetyl-D-glucosamine => N-Acetyl-alpha-D-glucosamine 1-phosphate. N-Acetyl-D-glucosamine + ATP <=> N-Acetyl-alpha-D-glucosamine 1-phosphate + ADP (R08968, EC 2.7.1.162, 2.7.1.-). Catalysed by N-acetylmuramate 1-kinase: H681_02520.
Chitobiose => N-Acetyl-D-glucosamine. Chitobiose + H2O <=> 2 N-Acetyl-D-glucosamine (R00022, EC 3.2.1.52). Catalysed by beta-N-acetylhexosaminidase: H681_16210.
alpha-D-Glucose 6-phosphate <=> beta-D-Fructose 6-phosphate (R02740, EC 5.3.1.9). Catalysed by glucose-6-phosphate isomerase: pgi (H681_20990).
alpha-D-Glucose 6-phosphate <=> D-Fructose 6-phosphate (R13199, EC 5.3.1.9). Catalysed by glucose-6-phosphate isomerase: pgi.
GDP-mannose => GDP-D-mannuronate. GDP-mannose + H2O + 2 NAD+ <=> GDP-D-mannuronate + 2 NADH + 2 H+ (R00880, EC 1.1.1.132). Catalysed by GDP-mannose 6-dehydrogenase: H681_19425.

## Other genes on the map
H681_23220: UDP-glucose/GDP-mannose dehydrogenase [K13015; EC 1.1.1.136]
H681_23225: UDP-2-acetamido-2-deoxy-d-glucuronic acid 3-dehydrogenase, WbpB [K13016; EC 1.1.1.335]
H681_23235: DegT/DnrJ/EryC1/StrS aminotransferase [K13017; EC 2.6.1.98]
H681_23230: acetyltransferase [K13018; EC 2.3.1.201]
H681_23245: UDP-N-acetylglucosamine 2-epimerase [K13019; EC 5.1.3.23]
H681_05040: bifunctional UDP-glucuronic acid decarboxylase/UDP-4-amino-4-deoxy-L-arabinose formyltransferase [K10011; EC 2.1.2.13, 1.1.1.305]
H681_05050: UDP-4-amino-4-deoxy-L-arabinose--oxoglutarate aminotransferase [K07806; EC 2.6.1.87]
H681_05045: putative glycosyl transferase [K10012; EC 2.4.2.53]
H681_05035: 4-deoxy-4-formamido-L-arabinose-phosphoundecaprenol deformylase ArnD [K13014; EC 3.5.1.-]
H681_00580: GDP-mannose 4,6-dehydratase [K01711; EC 4.2.1.47]
H681_00575: oxidoreductase [K15856; EC 1.1.1.281]
H681_01390: CDP-6-deoxy-delta-3,4-glucoseen reductase [K00523; EC 1.17.1.1]

## Modules complete in this genome
UDP-Glc biosynthesis, Glc => UDP-Glc (M00549)
UDP-GlcNAc biosynthesis, prokaryotes, Fru-6P => UDP-GlcNAc (M00909)
UDP-MurNAc biosynthesis, Fru-6P => UDP-MurNAc (M00995)
UDP-GlcA/GalA biosynthesis, UDP-Glc => UDP-GlcA => UDP-GalA (M00999)
UDP-MurNAc biosynthesis, anhMurNAc => UDP-MurNAc (M00996)
GDP-Man biosynthesis, Fru-6P => GDP-Man (M01000)
